glyoxylate assimilation in an organism or community that the file does not name
Subsystem of myb71 (jotech/gapseq), a genome-scale metabolic model of an organism or community that the file does not name. It holds 6 reactions and 24 genes.

- H+ + H2CO3 <-> H2O + CO2 in the cytosol. carbonate hydro-lyase (carbon-dioxide-forming) (EC 4.2.1.1), encoded by MYb71_1_1022 and (MYb71_1_1026 or MYb71_1_1031) and MYb71_1_1032.
- NADP + CoA + 3-Oxopropanoate <-> H+ + NADPH + Malonyl-CoA in the cytosol. 3-oxopropanoate:NADP+ oxidoreductase (CoA-malonylating) (EC 1.2.1.18), encoded by MYb71_1_209 or MYb71_1_215 or MYb71_1_2166 or MYb71_1_2357 or MYb71_1_2579 or MYb71_1_410 or MYb71_1_601 or MYb71_2_1903 or MYb71_2_260 or MYb71_2_757.
- 3-Hydroxypropanoyl-CoA <-> H2O + Acrylyl-CoA in the cytosol. 3-Hydroxypropionyl-CoA hydro-lyase (EC 4.2.1.116), encoded by MYb71_1_2749 or MYb71_1_937 or MYb71_2_1230 or MYb71_2_815.
- Acetyl-CoA + carboxybiotin -> Malonyl-CoA + BIOT in the cytosol. Acetyl-CoA carbon-dioxide ligase (EC 2.1.3.15), encoded by MYb71_1_2523 and MYb71_1_2650.
- ATP + H2CO3 + Holo-[carboxylase] -> Phosphate + H+ + ADP + Carboxybiotin-carboxyl-carrier protein in the cytosol. biotin-carboxyl-carrier-protein:carbon-dioxide ligase (ADP-forming) (EC 6.3.4.14), encoded by MYb71_1_1117 or MYb71_1_1514 or MYb71_1_2306 or MYb71_1_35.
- Acetyl-CoA + Carboxybiotin-carboxyl-carrier protein -> Malonyl-CoA + Holo-[carboxylase] in the cytosol. Acetyl-CoA:carbon-dioxide ligase (ADP-forming) (EC 2.1.3.15), encoded by MYb71_1_2523 and MYb71_1_2650.